Sulfur cycle - Yersinia entomophaga
KEGG pathway yeg01320
Organism: Yersinia entomophaga (Prokaryotes > Bacteria > Enterobacteria > Yersinia)
The steps and any description are KEGG's general ones. This genome's genes are matched to them by orthology.
Class: Pathway map

Assimilatory sulfate reduction, sulfate => H2S (module M00176, complete in this genome):
1. Sulfate => Adenylyl sulfate. ATP + Sulfate <=> Diphosphate + Adenylyl sulfate (R00529, EC 2.7.7.4). Catalysed by sulfate adenylyltransferase subunit 1: cysN (PL78_14415); sulfate adenylyltransferase subunit 2: PL78_14410.
2. Adenylyl sulfate => 3'-Phosphoadenylyl sulfate. ATP + Adenylyl sulfate <=> ADP + 3'-Phosphoadenylyl sulfate (R00509, EC 2.7.1.25). Catalysed by adenylylsulfate kinase: PL78_14420.
3. 3'-Phosphoadenylyl sulfate => Sulfite. Thioredoxin + 3'-Phosphoadenylyl sulfate <=> Thioredoxin disulfide + Sulfite + Adenosine 3',5'-bisphosphate (R02021, EC 1.8.4.8). Catalysed by phosphoadenosine phosphosulfate reductase: PL78_14390.
4. Sulfite => Hydrogen sulfide. Hydrogen sulfide + 3 NADP+ + 3 H2O <=> Sulfite + 3 NADPH + 3 H+ (R00858, EC 1.8.1.2). Catalysed by sulfite reductase (NADPH) flavoprotein alpha-component: cysJ (PL78_14380); sulfite reductase (NADPH) hemoprotein beta-component: PL78_14385.

Further reactions:
Hydrogen sulfide => L-Cysteine. O-Acetyl-L-serine + Hydrogen sulfide <=> L-Cysteine + Acetate (R00897, EC 2.5.1.47). Catalysed by cysteine synthase: PL78_00505, PL78_16035.
Links Tetrathionate and Thiosulfate. Tetrathionate + 2 e- <=> 2 Thiosulfate (R10150). Catalysed by tetrathionate reductase subunit A: PL78_03015; tetrathionate reductase subunit B: PL78_03005; tetrathionate reductase subunit C: PL78_03010.

Modules complete in this genome:
Cysteine biosynthesis, serine => cysteine (M00021)
Assimilatory sulfate reduction, sulfate => H2S (M00176)
